Lactobacillus taiwanensis strain 111u (Tjmoutinho/Lactobacillus): Ubiquinone and other terpenoid-quinone biosynthesis
Organism: Lactobacillus taiwanensis
7 reactions and 2 genes.
The model file names no subsystems; reactions are grouped by the subsystem or pathway that their identifiers have in BiGG, VMH, KEGG or MetaCyc, so a group may be only a fragment of its pathway.

1. L-Tyrosine:2-oxoglutarate aminotransferase, EC 2.6.1.1, 2.6.1.5, 2.6.1.57
   2-Oxoglutarate + L-Tyrosine <-> L-Glutamate + p-hydroxyphenylpyruvate  (cytosol)
   Genes: 508451_._15_._peg_._59 or 508451_._15_._peg_._60

2. rxn03397_c, EC 2.1.1.201
   S-Adenosyl-L-methionine + 2-Octaprenyl-6-methoxy-1,4-benzoquinone -> S-Adenosyl-homocysteine + H+ + 2-Octaprenyl-3-methyl-6-methoxy-1,4-benzoquinone  (cytosol)

3. 2-Octaprenyl-3-methyl-6-methoxy-1,4-benzoquinone ,NADPH2:oxygen oxidoreductase, EC 1.14.13.-
   NADPH + O2 + H+ + 2-Octaprenyl-3-methyl-6-methoxy-1,4-benzoquinone -> H2O + NADP + 2-Octaprenyl-3-methyl-5-hydroxy-6-methoxy-1,4-benzoquinone  (cytosol)

4. 3-demethylubiquinone-9 3-o-methyltransferase, EC 2.1.1.64
   S-Adenosyl-L-methionine + 2-Octaprenyl-3-methyl-5-hydroxy-6-methoxy-1,4-benzoquinone -> S-Adenosyl-homocysteine + H+ + Ubiquinone-8  (cytosol)

5. S-adenosyl-L-methionine:3-(all-trans-octaprenyl)benzene-1,2-diol 2-O-methyltransferase, EC 2.1.1.222
   S-Adenosyl-L-methionine + 2-Octaprenyl-6-hydroxyphenol -> S-Adenosyl-homocysteine + H+ + 2-Octaprenyl-6-methoxyphenol  (cytosol)

6. all-trans-octaprenyl-diphosphate:4-hydroxybenzoate 3-octaprenyltransferase, EC 2.5.1.-, 2.5.1.39
   4-Hydroxybenzoate + Farnesylfarnesylgeraniol -> PPi + H+ + 3-Octaprenyl-4-hydroxybenzoate  (cytosol)

7. 3-octaprenyl-4-hydroxybenzoate carboxy-lyase, EC 4.1.1.-
   H+ + 3-Octaprenyl-4-hydroxybenzoate -> CO2 + 2-Octaprenylphenol  (cytosol)

Genes: 508451_._15_._peg_._59, 508451_._15_._peg_._60